AGORA2 Escherichia coli 93 0055: Unassigned
Organism: Escherichia coli 93 0055
5 reactions and 8 genes.

1. Propanoate:CoA ligase (AMP-forming) irreversible (r0318i)
   ATP + H+ + Propionate => Propinol adenylate + Diphosphate  (cytosol)
   Genes: BE32_RS02310 or WP_000078217.1

2. Propinol Adenylate:Coa Ligase (AMP-Forming) Ec:6.2.1.17 Ec:6.2.1.1 (r0220)
   Propinol adenylate + CoA <=> AMP + H+ + Propanoyl-CoA  (cytosol)
   Genes: WP_000078217.1 or BE32_RS02310

3. ATP:(R)-Glycerate 3-Phosphotransferase Ec:2.7.1.31 (r0339)
   ATP + D-glycerate => 3-Phospho-D-glycerate + ADP + H+  (cytosol)
   Genes: (BE32_RS22465 or WP_001301934.1 or WP_000706350.1) or (BE32_RS10570 or BE32_RS14775)

4. Isocitrate:NADP+ Oxidoreductase (Decarboxylating) Ec:1.1.1.42 (r0422)
   Isocitrate + NADP+ <=> oxalatosuccinate(3-) + H+ + NADPH  (cytosol)
   Genes: BE32_RS18285

5. Oxalosuccinate:NADP+ Oxidoreductase (Decarboxylating) Ec:1.1.1.42 (r0082)
   oxalatosuccinate(3-) + H+ => 2-Oxoglutarate + CO2  (cytosol)
   Genes: BE32_RS18285